AGORA2 Ruminiclostridium thermocellum DSM 2360: Nucleotide salvage pathway
Organism: Ruminiclostridium thermocellum DSM 2360
4 reactions and 4 genes.

1. Adenine Phosphoribosyltransferase, EC 2.4.2.7, 2.4.2.8
   Adenine + 5-Phospho-alpha-D-ribose 1-diphosphate => AMP + Diphosphate  (cytosol)
   Genes: LQRI_RS04670
   Rhea 16612; KEGG R00190; MetaNetX MNXR95482

2. Guanine Phosphoribosyltransferase, EC 2.4.2.22, 2.4.2.7, 2.4.2.8
   Guanine + 5-Phospho-alpha-D-ribose 1-diphosphate => GMP + Diphosphate  (cytosol)
   Genes: LQRI_RS15000
   Rhea 25427; KEGG R01229; MetaNetX MNXR100409

3. Hypoxanthine Phosphoribosyltransferase (Hypoxanthine), EC 2.4.2.8
   Hypoxanthine + 5-Phospho-alpha-D-ribose 1-diphosphate => IMP + Diphosphate  (cytosol)
   Genes: LQRI_RS15000
   Rhea 17976; KEGG R01132; MetaNetX MNXR100752

4. uracil phosphoribosyltransferase, EC 2.4.2.9
   5-Phospho-alpha-D-ribose 1-diphosphate + uracil => Diphosphate + UMP  (cytosol)
   Genes: LQRI_RS06430 and (LQRI_RS00950 or LQRI_RS06430)
   KEGG R00966; MetaNetX MNXR105142

Genes: LQRI_RS04670, LQRI_RS15000, LQRI_RS06430, LQRI_RS00950